De Novo Triacylglycerol Biosynthesis TG(20:0/16:1(9Z)/24:0) (SMP0152708, PW154377)

Organism: Bos taurus
Category: Metabolite Pathway / Metabolic
Propagated by homology from SMP0019046

Description:
A triglyceride (TG, triacylglycerol, TAG, or triacylglyceride) is an ester derived from glycerol and three fatty acids. Triglycerides are the main constituents of body fat in humans and other animals, as well as vegetable fat. They are also present in the blood to enable the bidirectional transference of adipose fat and blood glucose from the liver, and are a major component of human skin oils. (Wikipedia) De novo biosynthesis of triglycerides is also known as the phosphatidic acid pathway, and it is mainly associated with the liver and adipose tissue. All membrane-localized enzymes are coloured dark green in the image. First, dihydroxyacetone phosphate (or glycerone phosphate) from glycolysis is used by the cytosolic enzyme glycerol-3-phosphate dehydrogenase [NAD(+)] to synthesize sn-glycerol 3-phosphate. Second, the mitochondrial outer membrane enzyme glycerol-3-phosphate acyltransferase esterifies an acyl-group to the sn-1 position of sn-glycerol 3-phosphate to form 1-acyl-sn-glycerol 3-phosphate (lysophosphatidic acid or LPA). The next three steps are localized to the endoplasmic reticulum membrane. The enzyme 1-acyl-sn-glycerol-3-phosphate acyltransferase converts LPA into phosphatidic acid (1,2-diacyl-sn-glycerol 3-phosphate) by esterifying an acyl-group to the sn-2 position of the glycerol backbone. Next, magnesium-dependent phosphatidate phosphatase catalyzes the conversion of phosphatidic acid into diacylglycerol. Last, the enzyme diacylglycerol O-acyltransferase synthesizes triacylglycerol from diacylglycerol and a fatty acyl-CoA.

Proteins:
Glycerol-3-phosphate dehydrogenase [NAD(+)], cytoplasmic (GPD1, Q5EA88)

Metabolites:
Coenzyme A; DG(20:0/16:1(9Z)/0:0); Dihydroxyacetone phosphate; Eicosanoyl-CoA; Glycerol 3-phosphate; Hydrogen Ion; LysoPA(20:0/0:0); NAD; NADH; PA(20:0/16:1(9Z)); Palmitoleyl-CoA; Phosphate; Tetracosanoyl-CoA  ; TG(20:0/16:1(9Z)/24:0); Water

Reactions among these elements:
1. Dihydroxyacetone phosphate + NADH => Glycerol 3-phosphate + NAD; enzyme: Glycerol-3-phosphate dehydrogenase [NAD(+)], cytoplasmic (GPD1)
2. Eicosanoyl-CoA + Glycerol 3-phosphate => Coenzyme A + LysoPA(20:0/0:0); enzyme: Glycerol-3-phosphate acyltransferase (GNPAT)
3. LysoPA(20:0/0:0) + Palmitoleyl-CoA => Coenzyme A + PA(20:0/16:1(9Z)); enzyme: 1-Acyl-sn-glycerol-3-phosphate acyltransferase
4. PA(20:0/16:1(9Z)) + Water => DG(20:0/16:1(9Z)/0:0) + Phosphate; enzyme: Phosphatidate phosphatase
5. DG(20:0/16:1(9Z)/0:0) + Tetracosanoyl-CoA   => TG(20:0/16:1(9Z)/24:0) + Coenzyme A; enzyme: Diacylglycerol O-acyltransferase

References:
PMID 16305752, PMID 16276094, PMID 11860120, PMID 19393038, PMID 11827942, PMID 12077321